Phenylalanine, tyrosine and tryptophan biosynthesis in Riemerella anatipestifer (strain ATCC 11845 / DSM 15868 / JCM 9532 / NCTC 11014)
Subsystem of Path2Models BMID000000141249, a genome-scale metabolic model of Riemerella anatipestifer (strain ATCC 11845 / DSM 15868 / JCM 9532 / NCTC 11014). It holds 28 reactions and 19 genes.
The model assigns no subsystems; reactions are grouped by the KEGG pathway of their KEGG reaction, so a group may be only a fragment of its pathway. Arrows are two-way because the pipeline did not curate directions.

1. L-serine hydro-lyase [adding 1-C-(indol-3-yl)glycerol 3-phosphate; L-tryptophan and glyceraldehyde-3-phosphate-forming], EC 4.2.1.20
   H2O + D-glyceraldehyde 3-phosphate + L-tryptophan zwitterion <=> L-serine + (1S,2R)-1-C-(indol-3-yl)glycerol 3-phosphate(2-)  (intracellular)
   Genes: trpA [Riean_0232] or trpB [Riean_0234]

2. (1S,2R)-1-C-(indol-3-yl)glycerol 3-phosphate D-glyceraldehyde-3-phosphate-lyase, EC 4.1.2.8, 4.2.1.20
   indole + D-glyceraldehyde 3-phosphate <=> (1S,2R)-1-C-(indol-3-yl)glycerol 3-phosphate(2-)  (intracellular)
   Genes: trpA [Riean_0232]

3. 1-(2-Carboxyphenylamino)-1-deoxy-D-ribulose-5-phosphate carboxy-lyase(cyclizing), EC 4.1.1.48
   H(+) + 1-(2-carboxylatophenylamino)-1-deoxy-D-ribulose 5-phosphate(3-) <=> CO(2) + H2O + (1S,2R)-1-C-(indol-3-yl)glycerol 3-phosphate(2-)  (intracellular)
   Genes: trpC [Riean_0236]

4. prephenate hydro-lyase (decarboxylating; phenylpyruvate-forming), EC 1.3.1.12, 4.2.1.51, 4.2.1.91
   H(+) + prephenate <=> CO(2) + H2O + keto-phenylpyruvate  (intracellular)
   Genes: pheA [Riean_0357]

5. L-arogenate hydro-lyase (decarboxylating; L-phenylalanine-forming), EC 4.2.1.51, 4.2.1.91
   H(+) + L-arogenate(1-) <=> CO(2) + H2O + L-phenylalanine  (intracellular)
   Genes: pheA [Riean_0357]

6. Prephenate:NAD+ oxidoreductase(decarboxylating), EC 1.3.1.12, 1.3.1.43, 1.3.1.52
   prephenate + NAD(+) <=> NADH(2-) + CO(2) + 3-(4-hydroxyphenyl)pyruvate  (intracellular)
   Genes: RIEAN_RS09540 [Riean_1878]

7. L-tyrosine:2-oxoglutarate aminotransferase, EC 2.6.1.1, 2.6.1.5, 2.6.1.57, 2.6.1.9
   2-oxoglutarate + L-tyrosine zwitterion <=> 3-(4-hydroxyphenyl)pyruvate + L-glutamate  (intracellular)
   Genes: RIEAN_RS00525 [Riean_0108] or RIEAN_RS03420 [Riean_0681] or RIEAN_RS05700 [Riean_1125]

8. Prephenate:NADP+ oxidoreductase(decarboxylating), EC 1.3.1.13, 1.3.1.43
   CO(2) + 3-(4-hydroxyphenyl)pyruvate + NADPH <=> NADP(+) + prephenate  (intracellular)
   Genes: RIEAN_RS09540 [Riean_1878]

9. Shikimate:NADP+ 3-oxidoreductase, EC 1.1.1.25, 1.1.1.282
   H(+) + NADPH + 3-Dehydroshikimate <=> NADP(+) + shikimate  (intracellular)
   Genes: RIEAN_RS08435 [Riean_1659]

10. ATP:shikimate 3-phosphotransferase, EC 2.7.1.71
   H(+) + 3-phosphoshikimate + ADP <=> ATP + shikimate  (intracellular)
   Genes: RIEAN_RS02450 [Riean_0493]

11. Shikimate:pyrroloquinoline-quinone 3-oxidoreductase, EC 1.1.5.8, 1.1.99.25
   3-Dehydroshikimate + pyrroloquinoline quinol(3-) <=> pyrroloquinoline quinone + shikimate  (intracellular)
   Genes: RIEAN_RS08435 [Riean_1659]

12. shikimate:NAD+ 3-oxidoreductase, EC 1.1.1.-, 1.1.1.25, 1.1.1.282
   H(+) + NADH(2-) + 3-Dehydroshikimate <=> shikimate + NAD(+)  (intracellular)
   Genes: RIEAN_RS08435 [Riean_1659]

13. L-phenylalanine:NAD+ oxidoreductase (deaminating), EC 1.4.1.20, 1.4.1.9
   H2O + NAD(+) + L-phenylalanine <=> H(+) + NADH(2-) + NH4(+) + keto-phenylpyruvate  (intracellular)
   Genes: RIEAN_RS00525 [Riean_0108] or RIEAN_RS03420 [Riean_0681] or RIEAN_RS05700 [Riean_1125]

14. chorismate pyruvate-lyase (amino-accepting; anthranilate-forming), EC 4.1.3.27
   H(+) + anthranilate + H2O + pyruvate <=> NH4(+) + chorismate(2-)  (intracellular)
   Genes: RIEAN_RS01170 [Riean_0239] or RIEAN_RS01175 [Riean_0240]

15. 5-O-(1-Carboxyvinyl)-3-phosphoshikimate phosphate-lyase (chorismate-forming), EC 4.2.3.5
   chorismate(2-) + phosphate <=> 5-O-(1-carboxylatovinyl)-3-phosphonatoshikimate  (intracellular)
   Genes: aroC [Riean_0535]

16. Phosphoenolpyruvate:3-phosphoshikimate 5-O-(1-carboxyvinyl)-transferase, EC 2.5.1.19
   3-phosphoshikimate + phosphoenolpyruvate <=> 5-O-(1-carboxylatovinyl)-3-phosphonatoshikimate + phosphate  (intracellular)
   Genes: RIEAN_RS03855 [Riean_0769]

17. Chorismate pyruvate-lyase (amino-accepting), EC 4.1.3.27
   H(+) + anthranilate + pyruvate + L-glutamate <=> chorismate(2-) + L-glutamine zwitterion  (intracellular)
   Genes: RIEAN_RS01170 [Riean_0239] or RIEAN_RS01175 [Riean_0240]

18. Chorismate pyruvatemutase, EC 5.4.99.5
   chorismate(2-) <=> prephenate  (intracellular)
   Genes: RIEAN_RS02555 [Riean_0514]

19. L-Phenylalanine:oxygen oxidoreductase (deaminating), EC 1.4.3.2
   H2O + dioxygen + L-phenylalanine <=> NH4(+) + keto-phenylpyruvate + hydrogen peroxide  (intracellular)
   Genes: RIEAN_RS00525 [Riean_0108] or RIEAN_RS03420 [Riean_0681] or RIEAN_RS05700 [Riean_1125]

20. L-Tyrosine:oxygen oxidoreductase (deaminating), EC 1.4.3.2
   H(+) + H2O + dioxygen + L-tyrosine zwitterion <=> H(+) + NH4(+) + 3-(4-hydroxyphenyl)pyruvate + hydrogen peroxide  (intracellular)
   Genes: RIEAN_RS00525 [Riean_0108] or RIEAN_RS03420 [Riean_0681] or RIEAN_RS05700 [Riean_1125]

21. L-tyrosine:pyruvate aminotransferase, EC 2.6.1.58
   pyruvate + L-tyrosine zwitterion <=> 3-(4-hydroxyphenyl)pyruvate + L-alanine zwitterion  (intracellular)
   Genes: RIEAN_RS00525 [Riean_0108] or RIEAN_RS03420 [Riean_0681] or RIEAN_RS05700 [Riean_1125]

22. L-phenylalanine:pyruvate aminotransferase, EC 2.6.1.58
   pyruvate + L-phenylalanine <=> keto-phenylpyruvate + L-alanine zwitterion  (intracellular)
   Genes: RIEAN_RS00525 [Riean_0108] or RIEAN_RS03420 [Riean_0681] or RIEAN_RS05700 [Riean_1125]

23. L-Phenylalanine:2-oxoglutarate aminotransferase, EC 2.6.1.1, 2.6.1.24, 2.6.1.42, 2.6.1.5, 2.6.1.57, 2.6.1.58, 2.6.1.60, 2.6.1.7, 2.6.1.9
   2-oxoglutarate + L-phenylalanine <=> keto-phenylpyruvate + L-glutamate  (intracellular)
   Genes: RIEAN_RS00525 [Riean_0108] or RIEAN_RS03420 [Riean_0681] or RIEAN_RS05700 [Riean_1125]

24. L-serine hydro-lyase (adding indole; L-tryptophan-forming), EC 4.2.1.122, 4.2.1.20
   H2O + L-tryptophan zwitterion <=> indole + L-serine  (intracellular)
   Genes: trpB [Riean_0234] or trpA [Riean_0232]

25. N-(5-Phospho-D-ribosyl)anthranilate:pyrophosphate phosphoribosyl-transferase, EC 2.4.2.18
   anthranilate + 5-phosphoribosyl diphosphate <=> diphosphate(3-) + N-(5-phosphonato-beta-D-ribosyl)anthranilate  (intracellular)
   Genes: trpD [Riean_0238]

26. N-(5-Phospho-beta-D-ribosyl)anthranilate ketol-isomerase, EC 5.3.1.24
   N-(5-phosphonato-beta-D-ribosyl)anthranilate <=> 1-(2-carboxylatophenylamino)-1-deoxy-D-ribulose 5-phosphate(3-)  (intracellular)
   Genes: RIEAN_RS01150 [Riean_0235]

27. 3-Dehydroquinate hydro-lyase, EC 4.2.1.10
   H2O + 3-Dehydroshikimate <=> (-)-3-dehydroquinate  (intracellular)
   Genes: aroQ [Riean_1184]

28. 2-Dehydro-3-deoxy-D-arabino-heptonate 7-phosphate phosphate-lyase (cyclyzing), EC 4.2.3.4, 4.6.1.3
   (-)-3-dehydroquinate + phosphate <=> 7-phospho-2-dehydro-3-deoxy-D-arabino-heptonate  (intracellular)
   Genes: aroB [Riean_1777]

Genes: trpA, trpB, RIEAN_RS00525, RIEAN_RS03420, RIEAN_RS05700, aroC, trpC, RIEAN_RS01150, trpD, RIEAN_RS01170, RIEAN_RS01175, RIEAN_RS02555, pheA, RIEAN_RS09540, RIEAN_RS03855, RIEAN_RS02450, RIEAN_RS08435, aroQ, aroB